Fatty acid elongation in Thiomonas intermedia (strain K12)
Subsystem of Path2Models BMID000000141524, a genome-scale metabolic model of Thiomonas intermedia (strain K12). It holds 25 reactions and 21 genes.
The model assigns no subsystems; reactions are grouped by the KEGG pathway of their KEGG reaction, so a group may be only a fragment of its pathway. Arrows are two-way because the pipeline did not curate directions.

- CoA + 3-oxohexanoyl-CoA ⇌ acetyl-CoA(4-) + butanoyl-CoA in the intracellular. butanoyl-CoA:acetyl-CoA C-butanoyltransferase (EC 2.3.1.155, 2.3.1.16, 2.3.1.9), encoded by Tint_1316 or Tint_1594 or Tint_2730 or Tint_2600.
- CoA + 3-oxooctanoyl-CoA ⇌ acetyl-CoA(4-) + hexanoyl-CoA in the intracellular. Hexanoyl-CoA:acetyl-CoA C-acyltransferase (EC 2.3.1.155, 2.3.1.16, 2.3.1.9), encoded by Tint_2600.
- CoA + 3-oxodecanoyl-CoA ⇌ acetyl-CoA(4-) + octanoyl-CoA(4-) in the intracellular. Octanoyl-CoA:acetyl-CoA C-acyltransferase (EC 2.3.1.155, 2.3.1.16, 2.3.1.9), encoded by Tint_2600.
- CoA + 3-oxolauroyl-CoA ⇌ acetyl-CoA(4-) + decanoyl-CoA in the intracellular. Decanoyl-CoA:acetyl-CoA C-acyltransferase (EC 2.3.1.155, 2.3.1.16, 2.3.1.9), encoded by Tint_2600.
- CoA + 3-oxotetradecanoyl-CoA ⇌ acetyl-CoA(4-) + lauroyl-CoA(4-) in the intracellular. Lauroyl-CoA:acetyl-CoA C-acyltransferase (EC 2.3.1.155, 2.3.1.16, 2.3.1.9), encoded by Tint_2600.
- CoA + 3-oxopalmitoyl-CoA(4-) ⇌ acetyl-CoA(4-) + myristoyl-CoA(4-) in the intracellular. myristoyl-CoA:acetylCoA C-myristoyltransferase (EC 2.3.1.155, 2.3.1.16, 2.3.1.9), encoded by Tint_2600.
- H(+) + NADPH + trans-tetradec-2-enoyl-CoA ⇌ myristoyl-CoA(4-) + NADP(+) in the intracellular. trans-Tetradec-2-enoyl-CoA reductase (EC 1.3.1.38, 1.3.1.8), encoded by Tint_1589.
- H(+) + (E)-hexadec-2-enoyl-CoA + NADPH ⇌ NADP(+) + palmitoyl-CoA in the intracellular. hexadecanoyl-CoA:NADP+ trans-2-oxidoreductase (EC 1.3.1.38, 1.3.1.8), encoded by Tint_1589.
- H(+) + NADPH + trans-dodec-2-enoyl-CoA(4-) ⇌ lauroyl-CoA(4-) + NADP(+) in the intracellular. trans-Dodec-2-enoyl-CoA reductase (EC 1.3.1.38, 1.3.1.8), encoded by Tint_1589.
- H(+) + trans-dec-2-enoyl-CoA + NADPH ⇌ decanoyl-CoA + NADP(+) in the intracellular. trans-Dec-2-enoyl-CoA reductase (EC 1.3.1.38, 1.3.1.8), encoded by Tint_1589.
- H(+) + NADPH + trans-oct-2-enoyl-CoA ⇌ octanoyl-CoA(4-) + NADP(+) in the intracellular. trans-Oct-2-enoyl-CoA reductase (EC 1.3.1.38, 1.3.1.8), encoded by Tint_1589.
- H(+) + NADPH + trans-hex-2-enoyl-CoA ⇌ NADP(+) + hexanoyl-CoA in the intracellular. trans-Hex-2-enoyl-CoA reductase (EC 1.3.1.38, 1.3.1.8), encoded by Tint_1589 or Tint_1593.
- H2O + palmitoyl-CoA ⇌ H(+) + palmitate + CoA in the intracellular. Palmitoyl-CoA hydrolase (EC 3.1.2.2, 3.1.2.22), encoded by Tint_0349 or Tint_2144 or Tint_0849 or Tint_2518 or MetaCyc_GH6C_899_MONOMER.
- H(+) + NADH(2-) + 3-oxohexanoyl-CoA ⇌ (S)-3-hydroxyhexanoyl-CoA + NAD(+) in the intracellular. (S)-hydroxyhexanoyl-CoA:NAD+ oxidoreductase (EC 1.1.1.211, 1.1.1.35), encoded by Tint_1595 or Tint_2601.
- H2O + trans-hex-2-enoyl-CoA ⇌ (S)-3-hydroxyhexanoyl-CoA in the intracellular. (S)-Hydroxyhexanoyl-CoA hydro-lyase (EC 4.2.1.-, 4.2.1.17, 4.2.1.74), encoded by Tint_0302.
- H(+) + NADH(2-) + 3-oxooctanoyl-CoA ⇌ (S)-3-hydroxyoctanoyl-CoA + NAD(+) in the intracellular. (S)-hydroxyoctanoyl-CoA:NAD+ oxidoreductase (EC 1.1.1.211, 1.1.1.35), encoded by Tint_1595 or Tint_2601.
- H2O + trans-oct-2-enoyl-CoA ⇌ (S)-3-hydroxyoctanoyl-CoA in the intracellular. (S)-Hydroxyoctanoyl-CoA hydro-lyase (EC 4.2.1.17, 4.2.1.74), encoded by Tint_0302.
- H(+) + NADH(2-) + 3-oxodecanoyl-CoA ⇌ (S)-3-hydroxydecanoyl-CoA + NAD(+) in the intracellular. (S)-hydroxydecanoyl-CoA:NAD+ oxidoreductase (EC 1.1.1.211, 1.1.1.35), encoded by Tint_1595 or Tint_2601.
- H2O + trans-dec-2-enoyl-CoA ⇌ (S)-3-hydroxydecanoyl-CoA in the intracellular. (S)-Hydroxydecanoyl-CoA hydro-lyase (EC 4.2.1.17, 4.2.1.74), encoded by Tint_0302 or MetaCyc_GH6C_303_MONOMER or MetaCyc_GH6C_696_MONOMER or MetaCyc_GH6C_1322_MONOMER or MetaCyc_GH6C_2638_MONOMER or MetaCyc_GH6C_2763_MONOMER or MetaCyc_GH6C_3055_MONOMER or MetaCyc_GH6C_3057_MONOMER.
- H(+) + NADH(2-) + 3-oxolauroyl-CoA ⇌ (S)-3-hydroxylauroyl-CoA + NAD(+) in the intracellular. (S)-3-hydroxydodecanoyl-CoA:NAD+ oxidoreductase (EC 1.1.1.211, 1.1.1.35), encoded by Tint_1595 or Tint_2601.
- H2O + trans-dodec-2-enoyl-CoA(4-) ⇌ (S)-3-hydroxylauroyl-CoA in the intracellular. (S)-3-Hydroxydodecanoyl-CoA hydro-lyase (EC 4.2.1.17, 4.2.1.74), encoded by Tint_0302.
- H(+) + NADH(2-) + 3-oxotetradecanoyl-CoA ⇌ (S)-3-hydroxytetradecanoyl-CoA + NAD(+) in the intracellular. (S)-3-Hydroxytetradecanoyl-CoA:NAD+ oxidoreductase (EC 1.1.1.211, 1.1.1.35), encoded by Tint_1595 or Tint_2601.
- H2O + trans-tetradec-2-enoyl-CoA ⇌ (S)-3-hydroxytetradecanoyl-CoA in the intracellular. (S)-3-Hydroxytetradecanoyl-CoA hydro-lyase (EC 4.2.1.17, 4.2.1.74), encoded by Tint_0302.
- H(+) + NADH(2-) + 3-oxopalmitoyl-CoA(4-) ⇌ NAD(+) + (S)-3-hydroxypalmitoyl-CoA in the intracellular. (S)-3-Hydroxyhexadecanoyl-CoA:NAD+ oxidoreductase (EC 1.1.1.211, 1.1.1.35), encoded by Tint_1595 or Tint_2601.
- H2O + (E)-hexadec-2-enoyl-CoA ⇌ (S)-3-hydroxypalmitoyl-CoA in the intracellular. (S)-3-Hydroxyhexadecanoyl-CoA hydro-lyase (EC 4.2.1.17, 4.2.1.74), encoded by Tint_0302.